Metabolic pathways - Metamycoplasma faucium
KEGG pathway mfau01100
Organism: Metamycoplasma faucium (Prokaryotes > Bacteria > Mycoplasmatota > Metamycoplasma)
Projected from a reference pathway through KEGG orthologs, so not all of it need apply to this organism.
Only part of this genome's gene assignments is listed here.
Class: Pathway map

Glycolysis, core module involving three-carbon compounds (module M00002, complete in this genome)
(1) Glycerone phosphate <=> D-Glyceraldehyde 3-phosphate. Reaction R01015.
(2) D-Glyceraldehyde 3-phosphate <=> 3-Phospho-D-glyceroyl phosphate. D-Glyceraldehyde 3-phosphate + Orthophosphate + NAD+ <=> 3-Phospho-D-glyceroyl phosphate + NADH + H+ (R01061, EC 1.2.1.12). Catalysed by glyceraldehyde 3-phosphate dehydrogenase (phosphorylating): gap (LQ356_00040).
(3) 3-Phospho-D-glyceroyl phosphate <=> 3-Phospho-D-glycerate. ATP + 3-Phospho-D-glycerate <=> ADP + 3-Phospho-D-glyceroyl phosphate (R01512, EC 2.7.2.3). Catalysed by phosphoglycerate kinase: LQ356_02225.
(4) 3-Phospho-D-glycerate <=> 2-Phospho-D-glycerate. 2-Phospho-D-glycerate <=> 3-Phospho-D-glycerate (R01518, EC 5.4.2.12). Catalysed by 2,3-bisphosphoglycerate-independent phosphoglycerate mutase: gpmI (LQ356_02940).
(5) 2-Phospho-D-glycerate <=> Phosphoenolpyruvate. 2-Phospho-D-glycerate <=> Phosphoenolpyruvate + H2O (R00658, EC 4.2.1.11). Catalysed by enolase 1/2/3: eno (LQ356_01600).
(6) Phosphoenolpyruvate <=> Pyruvate. ATP + Pyruvate <=> ADP + Phosphoenolpyruvate (R00200, EC 2.7.1.40). Catalysed by pyruvate kinase: pyk (LQ356_01055).

Methionine degradation (module M00035, partly present)
(1) L-Methionine <=> S-Adenosyl-L-methionine. Orthophosphate + Diphosphate + S-Adenosyl-L-methionine <=> ATP + L-Methionine + H2O (R00177, EC 2.5.1.6). Catalysed by S-adenosylmethionine synthetase: metK (LQ356_03250).
(2) S-Adenosyl-L-methionine <=> S-Adenosyl-L-homocysteine. S-Adenosyl-L-methionine + DNA cytosine <=> S-Adenosyl-L-homocysteine + 5-Methylcytosine in DNA (R04858, EC 2.1.1.37). Catalysed by DNA (cytosine-5)-methyltransferase 1: dcm (LQ356_01375).
(3) S-Adenosyl-L-homocysteine <=> L-Homocysteine. Reaction R00192.
(4) L-Serine + L-Homocysteine <=> L-Cystathionine. Reaction R01290.

Further reactions
D-Xylulose 5-phosphate <=> D-Ribulose 5-phosphate. D-Ribulose 5-phosphate <=> D-Xylulose 5-phosphate (R01529, EC 5.1.3.1). Catalysed by ribulose-phosphate 3-epimerase: LQ356_00345.
Glycine <=> L-Serine. 5,10-Methylenetetrahydrofolate + Glycine + H2O <=> Tetrahydrofolate + L-Serine (R00945, EC 2.1.2.1). Catalysed by glycine hydroxymethyltransferase: LQ356_00435.
L-Glutamate <=> L-Glutamyl-tRNA(Glu). tRNA(Glu) + L-Glutamate + ATP <=> L-Glutamyl-tRNA(Glu) + Diphosphate + AMP (R05578, EC 6.1.1.24). Catalysed by nondiscriminating glutamyl-tRNA synthetase: gltX (LQ356_00975).
Uridine <=> alpha-D-Ribose 1-phosphate. Uridine + Orthophosphate <=> Uracil + alpha-D-Ribose 1-phosphate (R01876, EC 2.4.2.2). Catalysed by pyrimidine-nucleoside phosphorylase: LQ356_01720.
Guanosine <=> alpha-D-Ribose 1-phosphate. Guanosine + Orthophosphate <=> Guanine + alpha-D-Ribose 1-phosphate (R02147, EC 2.4.2.1). Catalysed by purine-nucleoside phosphorylase: deoD (LQ356_01725).
Adenylyl-[sulfur-carrier protein] <=> Thiocarboxy-[sulfur-carrier protein]. [Enzyme]-S-sulfanylcysteine + Adenylyl-[sulfur-carrier protein] + Reduced acceptor <=> AMP + Thiocarboxy-[sulfur-carrier protein] + [Enzyme]-cysteine + Acceptor (R07461, EC 2.8.1.4). Catalysed by tRNA uracil 4-sulfurtransferase: thiI (LQ356_03195).
Deamino-NAD+ <=> NAD+. ATP + Deamino-NAD+ + Ammonia <=> AMP + Diphosphate + NAD+ (R00189, EC 6.3.1.5). Catalysed by NAD+ synthase: nadE (LQ356_02440).
Inosine <=> Hypoxanthine. Inosine + Orthophosphate <=> Hypoxanthine + alpha-D-Ribose 1-phosphate (R01863, EC 2.4.2.1). Catalysed by purine-nucleoside phosphorylase: deoD.
Thiamin monophosphate <=> Thiamine. Thiamin monophosphate + H2O <=> Thiamine + Orthophosphate (R02135, EC 3.1.3.100). Catalysed by ribosome biogenesis GTPase / thiamine phosphate phosphatase: rsgA (LQ356_00350).
dTMP <=> dTDP. ATP + dTMP <=> ADP + dTDP (R02094, EC 2.7.4.9). Catalysed by dTMP kinase: tmk (LQ356_03130).
Carbamoyl phosphate <=> L-Citrulline. Carbamoyl phosphate + L-Ornithine <=> Orthophosphate + L-Citrulline (R01398, EC 2.1.3.3). Catalysed by ornithine carbamoyltransferase: argF (LQ356_01090).
GMP <=> GDP. ATP + GMP <=> ADP + GDP (R00332, EC 2.7.4.8). Catalysed by guanylate kinase: gmk (LQ356_00365).
UMP <=> UDP. ATP + UMP <=> ADP + UDP (R00158, EC 2.7.4.22). Catalysed by uridylate kinase: pyrH (LQ356_00460).
Phosphoenolpyruvate <=> Pyruvate. Nucleoside triphosphate + Pyruvate <=> NDP + Phosphoenolpyruvate (R02320, EC 2.7.1.40). Catalysed by pyruvate kinase: pyk.
GDP <=> GTP. GTP + Pyruvate <=> GDP + Phosphoenolpyruvate (R00430, EC 2.7.1.40). Catalysed by pyruvate kinase: pyk.
Guanine <=> GMP. GMP + Diphosphate <=> Guanine + 5-Phospho-alpha-D-ribose 1-diphosphate (R01229, EC 2.4.2.8). Catalysed by hypoxanthine phosphoribosyltransferase: hpt (LQ356_02750).
Xanthine <=> Xanthosine 5'-phosphate. Xanthosine 5'-phosphate + Diphosphate <=> Xanthine + 5-Phospho-alpha-D-ribose 1-diphosphate (R02142, EC 2.4.2.8). Catalysed by hypoxanthine phosphoribosyltransferase: hpt.
Xanthosine <=> Xanthine. Xanthosine + Orthophosphate <=> Xanthine + alpha-D-Ribose 1-phosphate (R02297, EC 2.4.2.1). Catalysed by purine-nucleoside phosphorylase: deoD.
Deoxyguanosine <=> Guanine. Deoxyguanosine + Orthophosphate <=> Guanine + 2-Deoxy-D-ribose 1-phosphate (R01969, EC 2.4.2.1). Catalysed by purine-nucleoside phosphorylase: deoD.
Tetrahydrofolate <=> 10-Formyltetrahydrofolate. L-Methionyl-tRNA + 10-Formyltetrahydrofolate <=> Tetrahydrofolate + N-Formylmethionyl-tRNA (R03940, EC 2.1.2.9). Catalysed by methionyl-tRNA formyltransferase: fmt (LQ356_01020).
Adenosine <=> Adenine. Adenosine + Orthophosphate <=> Adenine + alpha-D-Ribose 1-phosphate (R01561, EC 2.4.2.1). Catalysed by purine-nucleoside phosphorylase: deoD.
dATP <=> dADP. dATP + Pyruvate <=> dADP + Phosphoenolpyruvate (R01138, EC 2.7.1.40). Catalysed by pyruvate kinase: pyk.
Deoxyadenosine <=> Adenine. Deoxyadenosine + Orthophosphate <=> Adenine + 2-Deoxy-D-ribose 1-phosphate (R02557, EC 2.4.2.1). Catalysed by purine-nucleoside phosphorylase: deoD.
Hypoxanthine <=> Deoxyinosine. Deoxyinosine + Orthophosphate <=> Hypoxanthine + 2-Deoxy-D-ribose 1-phosphate (R02748, EC 2.4.2.1). Catalysed by purine-nucleoside phosphorylase: deoD.
IMP <=> Hypoxanthine. IMP + Diphosphate <=> Hypoxanthine + 5-Phospho-alpha-D-ribose 1-diphosphate (R01132, EC 2.4.2.8). Catalysed by hypoxanthine phosphoribosyltransferase: hpt.
Cytidine <=> Cytosine. Cytidine + Orthophosphate <=> Cytosine + alpha-D-Ribose 1-phosphate (R02296, EC 2.4.2.2). Catalysed by pyrimidine-nucleoside phosphorylase: LQ356_01720.
CDP <=> CMP. ATP + CMP <=> ADP + CDP (R00512, EC 2.7.4.25). Catalysed by CMP/dCMP kinase: cmk (LQ356_02350).
dUDP <=> dUMP. ATP + dUMP <=> ADP + dUDP (R02098, EC 2.7.4.9). Catalysed by dTMP kinase: tmk.
L-Serine <=> 5,10-Methylenetetrahydromethanopterin. L-Serine + 5,6,7,8-Tetrahydromethanopterin <=> 5,10-Methylenetetrahydromethanopterin + Glycine + H2O (R09099, EC 2.1.2.1). Catalysed by glycine hydroxymethyltransferase: LQ356_00435.
UMP <=> Uracil. UMP + Diphosphate <=> Uracil + 5-Phospho-alpha-D-ribose 1-diphosphate (R00966, EC 2.4.2.9). Catalysed by uracil phosphoribosyltransferase: upp (LQ356_01710).
Thiamin diphosphate <=> Thiamin monophosphate. Thiamin diphosphate + H2O <=> Thiamin monophosphate + Orthophosphate (R00615, EC 3.6.1.-). Catalysed by ribosome biogenesis GTPase / thiamine phosphate phosphatase: rsgA.
Sucrose <=> D-Glucose + D-Fructose. Sucrose + H2O <=> D-Fructose + D-Glucose (R00801, EC 3.2.1.20). Catalysed by alpha-glucosidase: LQ356_03400.
Nicotinate D-ribonucleoside <=> Nicotinate. Nicotinate D-ribonucleoside + Orthophosphate <=> Nicotinate + alpha-D-Ribose 1-phosphate + H+ (R02295, EC 2.4.2.1). Catalysed by purine-nucleoside phosphorylase: deoD.
dGDP <=> dGTP. dGTP + Pyruvate <=> dGDP + Phosphoenolpyruvate (R01858, EC 2.7.1.40). Catalysed by pyruvate kinase: pyk.
dGDP <=> dGMP. ATP + dGMP <=> ADP + dGDP (R02090, EC 2.7.4.8). Catalysed by guanylate kinase: gmk.
dCDP <=> dCMP. ATP + dCMP <=> ADP + dCDP (R01665, EC 2.7.4.25). Catalysed by CMP/dCMP kinase: cmk.
L-Citrulline <=> L-Arginine. L-Arginine + H2O <=> L-Citrulline + Ammonia (R00552, EC 3.5.3.6). Catalysed by arginine deiminase: arcA (LQ356_01195).
Thymine <=> Thymidine. Thymidine + Orthophosphate <=> Thymine + 2-Deoxy-D-ribose 1-phosphate (R01570, EC 2.4.2.2). Catalysed by pyrimidine-nucleoside phosphorylase: LQ356_01720.
Maltose <=> D-Glucose. Maltose + H2O <=> 2 D-Glucose (R00028, EC 3.2.1.20). Catalysed by alpha-glucosidase: LQ356_03400.
sn-Glycerol 3-phosphate <=> Glycerone phosphate. sn-Glycerol 3-phosphate + NAD+ <=> Glycerone phosphate + NADH + H+ (R00842, EC 1.1.1.94). Catalysed by glycerol-3-phosphate dehydrogenase (NAD(P)+): LQ356_02340.
sn-Glycerol 3-phosphate <=> Glycerone phosphate. sn-Glycerol 3-phosphate + NADP+ <=> Glycerone phosphate + NADPH + H+ (R00844, EC 1.1.1.94). Catalysed by glycerol-3-phosphate dehydrogenase (NAD(P)+): LQ356_02340.
sn-Glycerol 3-phosphate <=> 1-Acyl-sn-glycerol 3-phosphate. Acyl phosphate + sn-Glycerol 3-phosphate <=> 1-Acyl-sn-glycerol 3-phosphate + Orthophosphate (R12241, EC 2.3.1.275). Catalysed by acyl phosphate:glycerol-3-phosphate acyltransferase: plsY (LQ356_00985).
CDP-diacylglycerol <=> Phosphatidylglycerophosphate. CDP-diacylglycerol + sn-Glycerol 3-phosphate <=> CMP + Phosphatidylglycerophosphate (R01801, EC 2.7.8.5). Catalysed by CDP-diacylglycerol---glycerol-3-phosphate 3-phosphatidyltransferase: pgsA (LQ356_03390).
Peptide <=> L-Proline. Peptide + H2O <=> L-Proline + Peptide (R00135, EC 3.4.11.5). Catalysed by proline iminopeptidase: pip (LQ356_01540).
Nicotinamide-beta-riboside <=> Nicotinamide. Nicotinamide-beta-riboside + Orthophosphate <=> Nicotinamide + alpha-D-Ribose 1-phosphate (R02294, EC 2.4.2.1). Catalysed by purine-nucleoside phosphorylase: deoD.
Deoxyuridine <=> Uracil. Deoxyuridine + Orthophosphate <=> Uracil + 2-Deoxy-D-ribose 1-phosphate (R02484, EC 2.4.2.2, 2.4.2.1). Catalysed by pyrimidine-nucleoside phosphorylase: LQ356_01720; purine-nucleoside phosphorylase: deoD.
2-Deoxy-D-ribose 5-phosphate <=> D-Glyceraldehyde 3-phosphate. 2-Deoxy-D-ribose 5-phosphate <=> D-Glyceraldehyde 3-phosphate + Acetaldehyde (R01066, EC 4.1.2.4). Catalysed by deoxyribose-phosphate aldolase: deoC (LQ356_01715).
Glutaminyl-tRNA <=> L-Glutamyl-tRNA(Gln). Glutaminyl-tRNA + L-Glutamate + Orthophosphate + ADP <=> L-Glutamyl-tRNA(Gln) + L-Glutamine + ATP + H2O (R03905, EC 6.3.5.7). Catalysed by aspartyl-tRNA(Asn)/glutamyl-tRNA(Gln) amidotransferase subunit B: gatB (LQ356_03580).
L-Glutamyl-tRNA(Gln) <=> L-Glutamate. ATP + L-Glutamate + tRNA(Gln) <=> AMP + Diphosphate + L-Glutamyl-tRNA(Gln) (R03651, EC 6.1.1.24). Catalysed by nondiscriminating glutamyl-tRNA synthetase: gltX.
L-Selenomethionine <=> Selenomethionyl-tRNA(Met). ATP + L-Selenomethionine + tRNA(Met) <=> AMP + Diphosphate + Selenomethionyl-tRNA(Met) (R04773, EC 6.1.1.10). Catalysed by methionyl-tRNA synthetase: metG (LQ356_02860).
Acyl-[acyl-carrier protein] <=> Acyl phosphate. Acyl-[acyl-carrier protein] + Orthophosphate <=> Acyl phosphate + Acyl-carrier protein (R12240, EC 2.3.1.274). Catalysed by phosphate acyltransferase: plsX (LQ356_00420).

Other genes on the map
atpA (LQ356_01895): F-type H+/Na+-transporting ATPase subunit alpha [K02111; EC 7.1.2.2, 7.2.2.1]
atpD (LQ356_01905): F-type H+/Na+-transporting ATPase subunit beta [K02112; EC 7.1.2.2, 7.2.2.1]
atpG (LQ356_01900): F-type H+-transporting ATPase subunit gamma [K02115]

Modules complete in this genome
Glycolysis, core module involving three-carbon compounds (M00002)
